# Peroxisome - Shigella sp. PIB
KEGG pathway shig04146
Organism: Shigella sp. PIB (Prokaryotes > Bacteria > Enterobacteria > Shigella)
Genes are placed on KEGG's reference pathway by orthology. The organism may not use every step.
Only part of this genome's gene assignments is listed here.
Class: Cellular Processes > Transport and catabolism

Genes
icd (LXH19_13010): isocitrate dehydrogenase [K00031; EC 1.1.1.42]
fadD (LXH19_09930): long-chain-fatty-acid---CoA ligase [K01897; EC 6.2.1.3]
nudC (LXH19_20865): NAD+ diphosphatase [K03426; EC 3.6.1.22]
katE (LXH19_10305): catalase [K03781; EC 1.11.1.6]
sodB (LXH19_10695): superoxide dismutase, Fe-Mn family [K04564; EC 1.15.1.1]
sodA (LXH19_21315): superoxide dismutase, Fe-Mn family [K04564; EC 1.15.1.1]
sodC (LXH19_10745): superoxide dismutase, Cu-Zn family [K04565; EC 1.15.1.1]
